# Biosynthesis of cofactors - Bacillus methanolicus (part 1 of 2)
KEGG pathway bmet01240
Organism: Bacillus methanolicus (Prokaryotes > Bacteria > Bacilli > Bacillus)
Projected from a reference pathway through KEGG orthologs, so not all of it need apply to this organism.
Class: Pathway map

Pimeloyl-ACP biosynthesis, BioC-BioH pathway, malonyl-ACP => pimeloyl-ACP (module M00572, complete in this genome)
1) Malonyl-[acyl-carrier protein] => Malonyl-[acp] methyl ester. S-Adenosyl-L-methionine + Malonyl-[acyl-carrier protein] <=> S-Adenosyl-L-homocysteine + Malonyl-[acp] methyl ester (R09543, EC 2.1.1.197). Catalysed by malonyl-CoA O-methyltransferase: bioC (BMMGA3_07185).
2) Malonyl-[acp] methyl ester => 3-Ketoglutaryl-[acp] methyl ester. Malonyl-[acp] methyl ester + Malonyl-[acyl-carrier protein] <=> 3-Ketoglutaryl-[acp] methyl ester + CO2 + Acyl-carrier protein (R10115, EC 2.3.1.179). Catalysed by 3-oxoacyl-[acyl-carrier-protein] synthase II: fabF (BMMGA3_04495).
3) 3-Ketoglutaryl-[acp] methyl ester => 3-Hydroxyglutaryl-[acp] methyl ester. 3-Ketoglutaryl-[acp] methyl ester + NADPH + H+ <=> 3-Hydroxyglutaryl-[acp] methyl ester + NADP+ (R10116, EC 1.1.1.100). Catalysed by 3-oxoacyl-[acyl-carrier protein] reductase: BMMGA3_05150, fabG (BMMGA3_05965), ymfI (BMMGA3_06460), ytkK (BMMGA3_09975).
4) 3-Hydroxyglutaryl-[acp] methyl ester => Enoylglutaryl-[acp] methyl ester. 3-Hydroxyglutaryl-[acp] methyl ester <=> Enoylglutaryl-[acp] methyl ester + H2O (R10117, EC 4.2.1.59). Catalysed by 3-hydroxyacyl-[acyl-carrier-protein] dehydratase: fabZ (BMMGA3_15840).
5) Enoylglutaryl-[acp] methyl ester => Glutaryl-[acp] methyl ester. Enoylglutaryl-[acp] methyl ester + NADPH + H+ <=> Glutaryl-[acp] methyl ester + NADP+ (R10118, EC 1.3.1.10). Catalysed by enoyl-[acyl-carrier protein] reductase I: fabI (BMMGA3_04620).
6) Glutaryl-[acp] methyl ester => 3-Ketopimeloyl-[acp] methyl ester. Glutaryl-[acp] methyl ester + Malonyl-[acyl-carrier protein] <=> 3-Ketopimeloyl-[acp] methyl ester + CO2 + Acyl-carrier protein (R10119, EC 2.3.1.179). Catalysed by 3-oxoacyl-[acyl-carrier-protein] synthase II: fabF.
7) 3-Ketopimeloyl-[acp] methyl ester => 3-Hydroxypimeloyl-[acp] methyl ester. 3-Ketopimeloyl-[acp] methyl ester + NADPH + H+ <=> 3-Hydroxypimeloyl-[acp] methyl ester + NADP+ (R10120, EC 1.1.1.100). Catalysed by 3-oxoacyl-[acyl-carrier protein] reductase: BMMGA3_05150, fabG, ymfI, ytkK.
8) 3-Hydroxypimeloyl-[acp] methyl ester => Enoylpimeloyl-[acp] methyl ester. 3-Hydroxypimeloyl-[acp] methyl ester <=> Enoylpimeloyl-[acp] methyl ester + H2O (R10121, EC 4.2.1.59). Catalysed by 3-hydroxyacyl-[acyl-carrier-protein] dehydratase: fabZ.
9) Enoylpimeloyl-[acp] methyl ester => Pimeloyl-[acyl-carrier protein] methyl ester. Enoylpimeloyl-[acp] methyl ester + NADPH + H+ <=> Pimeloyl-[acyl-carrier protein] methyl ester + NADP+ (R10122, EC 1.3.1.10). Catalysed by enoyl-[acyl-carrier protein] reductase I: fabI.
10) Pimeloyl-[acyl-carrier protein] methyl ester => Pimeloyl-[acyl-carrier protein]. Pimeloyl-[acyl-carrier protein] methyl ester + H2O <=> Pimeloyl-[acyl-carrier protein] + Methanol (R09725, EC 3.1.1.85). Catalysed by pimeloyl-[acyl-carrier protein] methyl ester esterase: bioH (BMMGA3_07180).

Riboflavin biosynthesis, plants and bacteria, GTP => riboflavin/FMN/FAD (module M00125, complete in this genome)
1) GTP => 2,5-Diamino-6-(5-phospho-D-ribosylamino)pyrimidin-4(3H)-one. GTP + 4 H2O <=> Formate + 2,5-Diamino-6-(5-phospho-D-ribosylamino)pyrimidin-4(3H)-one + 2 Orthophosphate (R00425, EC 3.5.4.25). Catalysed by 3,4-dihydroxy 2-butanone 4-phosphate synthase / GTP cyclohydrolase II: ribBA (BMMGA3_09895).
2) 2,5-Diamino-6-(5-phospho-D-ribosylamino)pyrimidin-4(3H)-one => 5-Amino-6-(5'-phosphoribosylamino)uracil. 2,5-Diamino-6-(5-phospho-D-ribosylamino)pyrimidin-4(3H)-one + H2O <=> 5-Amino-6-(5'-phosphoribosylamino)uracil + Ammonia (R03459, EC 3.5.4.26). Catalysed by diaminohydroxyphosphoribosylaminopyrimidine deaminase / 5-amino-6-(5-phosphoribosylamino)uracil reductase: ribD (BMMGA3_09905).
3) 5-Amino-6-(5'-phosphoribosylamino)uracil => 5-Amino-6-(5'-phospho-D-ribitylamino)uracil. 5-Amino-6-(5'-phospho-D-ribitylamino)uracil + NADP+ <=> 5-Amino-6-(5'-phosphoribosylamino)uracil + NADPH + H+ (R03458, EC 1.1.1.193). Catalysed by diaminohydroxyphosphoribosylaminopyrimidine deaminase / 5-amino-6-(5-phosphoribosylamino)uracil reductase: ribD.
4) 5-Amino-6-(5'-phospho-D-ribitylamino)uracil => 5-Amino-6-(1-D-ribitylamino)uracil. 5-Amino-6-(5'-phospho-D-ribitylamino)uracil + H2O <=> 5-Amino-6-(1-D-ribitylamino)uracil + Orthophosphate (R07280, EC 3.1.3.104). Catalysed by 5-amino-6-(5-phospho-D-ribitylamino)uracil phosphatase: yitU (BMMGA3_04390), ycsE (BMMGA3_09445).
5) New starting compound: D-Ribulose 5-phosphate => L-3,4-Dihydroxybutan-2-one 4-phosphate. D-Ribulose 5-phosphate <=> L-3,4-Dihydroxybutan-2-one 4-phosphate + Formate (R07281, EC 4.1.99.12). Catalysed by 3,4-dihydroxy 2-butanone 4-phosphate synthase / GTP cyclohydrolase II: ribBA.
6) 5-Amino-6-(1-D-ribitylamino)uracil + L-3,4-Dihydroxybutan-2-one 4-phosphate => 6,7-Dimethyl-8-(D-ribityl)lumazine. 5-Amino-6-(1-D-ribitylamino)uracil + L-3,4-Dihydroxybutan-2-one 4-phosphate <=> 6,7-Dimethyl-8-(D-ribityl)lumazine + 2 H2O + Orthophosphate (R04457, EC 2.5.1.78). Catalysed by 6,7-dimethyl-8-ribityllumazine synthase: ribH (BMMGA3_09890).
7) 6,7-Dimethyl-8-(D-ribityl)lumazine => Riboflavin. 2 6,7-Dimethyl-8-(D-ribityl)lumazine <=> Riboflavin + 5-Amino-6-(1-D-ribitylamino)uracil (R00066, EC 2.5.1.9). Catalysed by riboflavin synthase: ribE (BMMGA3_09900).
8) Riboflavin => FMN. ATP + Riboflavin <=> ADP + FMN (R00549, EC 2.7.1.26). Catalysed by riboflavin kinase / FMN adenylyltransferase: ribC (BMMGA3_06345).
9) FMN => FAD. ATP + FMN <=> Diphosphate + FAD (R00161, EC 2.7.7.2). Catalysed by riboflavin kinase / FMN adenylyltransferase: ribC.

Menaquinone biosynthesis, chorismate (+ polyprenyl-PP) => menaquinol (module M00116, complete in this genome)
1) Chorismate <=> Isochorismate (R01717, EC 5.4.4.2). Catalysed by menaquinone-specific isochorismate synthase: BMMGA3_13705.
2) Isochorismate => 2-Succinyl-5-enolpyruvyl-6-hydroxy-3-cyclohexene-1-carboxylate. Isochorismate + 2-Oxoglutarate <=> 2-Succinyl-5-enolpyruvyl-6-hydroxy-3-cyclohexene-1-carboxylate + CO2 (R08165, EC 2.2.1.9). Catalysed by 2-succinyl-5-enolpyruvyl-6-hydroxy-3-cyclohexene-1-carboxylate synthase: menD (BMMGA3_13700).
3) 2-Succinyl-5-enolpyruvyl-6-hydroxy-3-cyclohexene-1-carboxylate => (1R,6R)-6-Hydroxy-2-succinylcyclohexa-2,4-diene-1-carboxylate. 2-Succinyl-5-enolpyruvyl-6-hydroxy-3-cyclohexene-1-carboxylate <=> (1R,6R)-6-Hydroxy-2-succinylcyclohexa-2,4-diene-1-carboxylate + Pyruvate (R08166, EC 4.2.99.20). Catalysed by 2-succinyl-6-hydroxy-2,4-cyclohexadiene-1-carboxylate synthase: ytxM (BMMGA3_13695).
4) (1R,6R)-6-Hydroxy-2-succinylcyclohexa-2,4-diene-1-carboxylate => 2-Succinylbenzoate. 2-Succinylbenzoate + H2O <=> (1R,6R)-6-Hydroxy-2-succinylcyclohexa-2,4-diene-1-carboxylate (R04031, EC 4.2.1.113). Catalysed by o-succinylbenzoate synthase: menC (BMMGA3_08980).
5) 2-Succinylbenzoate => 2-Succinylbenzoyl-CoA. ATP + 2-Succinylbenzoate + CoA <=> AMP + Diphosphate + 2-Succinylbenzoyl-CoA (R04030, EC 6.2.1.26). Catalysed by o-succinylbenzoate---CoA ligase: menE (BMMGA3_13680).
6) 2-Succinylbenzoyl-CoA => 1,4-Dihydroxy-2-naphthoyl-CoA. 2-Succinylbenzoyl-CoA <=> 1,4-Dihydroxy-2-naphthoyl-CoA + H2O (R07263, EC 4.1.3.36). Catalysed by naphthoate synthase: menB (BMMGA3_13690).
7) 1,4-Dihydroxy-2-naphthoyl-CoA => 1,4-Dihydroxy-2-naphthoate. 1,4-Dihydroxy-2-naphthoyl-CoA + H2O <=> 1,4-Dihydroxy-2-naphthoate + CoA (R07262, EC 3.1.2.28). Catalysed by 1,4-dihydroxy-2-naphthoyl-CoA hydrolase: BMMGA3_14110.
8) 1,4-Dihydroxy-2-naphthoate + all-trans-Polyprenyl diphosphate => Demethylmenaquinol. all-trans-Polyprenyl diphosphate + 1,4-Dihydroxy-2-naphthoate <=> Demethylmenaquinol + Diphosphate + CO2 (R10757, EC 2.5.1.74). Catalysed by 1,4-dihydroxy-2-naphthoate polyprenyltransferase: menA (BMMGA3_13710).
9) Demethylmenaquinol => Menaquinol. Demethylmenaquinol + S-Adenosyl-L-methionine <=> Menaquinol + S-Adenosyl-L-homocysteine (R09736, EC 2.1.1.163). Catalysed by demethylmenaquinone methyltransferase / 2-methoxy-6-polyprenyl-1,4-benzoquinol methylase: ubiE (BMMGA3_10765).

Heme biosynthesis, bacteria, glutamyl-tRNA => coproporphyrin III => heme (module M00926, complete in this genome)
1) L-Glutamyl-tRNA(Glu) => (S)-4-Amino-5-oxopentanoate. L-Glutamyl-tRNA(Glu) + NADPH + H+ <=> (S)-4-Amino-5-oxopentanoate + tRNA(Glu) + NADP+ (R04109, EC 1.2.1.70). Catalysed by glutamyl-tRNA reductase: hemA (BMMGA3_12695).
2) (S)-4-Amino-5-oxopentanoate => 5-Aminolevulinate. 5-Aminolevulinate <=> (S)-4-Amino-5-oxopentanoate (R02272, EC 5.4.3.8). Catalysed by glutamate-1-semialdehyde 2,1-aminomutase: hemL1 (BMMGA3_03485), hemL (BMMGA3_12670).
3) 5-Aminolevulinate => Porphobilinogen. 2 5-Aminolevulinate <=> Porphobilinogen + 2 H2O (R00036, EC 4.2.1.24). Catalysed by porphobilinogen synthase: hemB (BMMGA3_12675).
4) Porphobilinogen => Hydroxymethylbilane. 4 Porphobilinogen + H2O <=> Hydroxymethylbilane + 4 Ammonia (R00084, EC 2.5.1.61). Catalysed by hydroxymethylbilane synthase: hemC (BMMGA3_12685).
5) Hydroxymethylbilane => Uroporphyrinogen III. Hydroxymethylbilane <=> Uroporphyrinogen III + H2O (R03165, EC 4.2.1.75). Catalysed by uroporphyrinogen-III synthase: yjjA (BMMGA3_02550), BMMGA3_12680.
6) Uroporphyrinogen III => Coproporphyrinogen III. Uroporphyrinogen III <=> Coproporphyrinogen III + 4 CO2 (R03197, EC 4.1.1.37). Catalysed by uroporphyrinogen decarboxylase: hemE (BMMGA3_04140).
7) Coproporphyrinogen III => Coproporphyrin III. Coproporphyrinogen III + 3 Oxygen <=> Coproporphyrin III + 3 Hydrogen peroxide (R04178, EC 1.3.3.15). Catalysed by protoporphyrinogen/coproporphyrinogen III oxidase: hemY (BMMGA3_04150).
8) Coproporphyrin III => Fe-coproporphyrin III. Fe-coproporphyrin III + 2 H+ <=> Coproporphyrin III + Fe2+ (R11329, EC 4.99.1.9). Catalysed by protoporphyrin/coproporphyrin ferrochelatase: hemH (BMMGA3_04145).
9) Fe-coproporphyrin III => Heme. Fe-coproporphyrin III + 2 Hydrogen peroxide <=> Heme + 2 CO2 + 4 H2O (R11522, EC 1.3.98.5). Catalysed by hydrogen peroxide-dependent heme synthase: BMMGA3_16270.

Siroheme biosynthesis, glutamyl-tRNA => siroheme (module M00846, complete in this genome)
1) L-Glutamyl-tRNA(Glu) => (S)-4-Amino-5-oxopentanoate. Reaction R04109 (hemA), as in step 1 of module M00926.
2) (S)-4-Amino-5-oxopentanoate => 5-Aminolevulinate. Reaction R02272 (hemL1, hemL), as in step 2 of module M00926.
3) 5-Aminolevulinate => Porphobilinogen. Reaction R00036 (hemB), as in step 3 of module M00926.
4) Porphobilinogen => Hydroxymethylbilane. Reaction R00084 (hemC), as in step 4 of module M00926.
5) Hydroxymethylbilane => Uroporphyrinogen III. Reaction R03165 (yjjA, BMMGA3_12680), as in step 5 of module M00926.
6) Uroporphyrinogen III => Precorrin 2. 2 S-Adenosyl-L-methionine + Uroporphyrinogen III <=> 2 S-Adenosyl-L-homocysteine + Precorrin 2 (R03194, EC 2.1.1.107). Catalysed by uroporphyrin-III C-methyltransferase: cobA (BMMGA3_02580).
7) Precorrin 2 => Sirohydrochlorin. Precorrin 2 + NAD+ <=> Sirohydrochlorin + NADH + H+ (R03947, EC 1.3.1.76). Catalysed by precorrin-2 dehydrogenase: BMMGA3_02590, BMMGA3_07170.
8) Sirohydrochlorin => Siroheme. Siroheme + 2 H+ <=> Fe2+ + Sirohydrochlorin (R02864, EC 4.99.1.4). Catalysed by sirohydrochlorin ferrochelatase: sirB1 (BMMGA3_02585), sirB2 (BMMGA3_07165).

Tetrahydrofolate biosynthesis, GTP => THF (module M00126, complete in this genome)
1) GTP => Formamidopyrimidine nucleoside triphosphate. GTP + H2O <=> Formamidopyrimidine nucleoside triphosphate (R00428, EC 3.5.4.16). Catalysed by GTP cyclohydrolase IA: folE (BMMGA3_10780); GTP cyclohydrolase IB: folE2 (BMMGA3_02185).
2) Formamidopyrimidine nucleoside triphosphate => 2,5-Diaminopyrimidine nucleoside triphosphate. Formamidopyrimidine nucleoside triphosphate + H2O <=> 2,5-Diaminopyrimidine nucleoside triphosphate + Formate (R05046, EC 3.5.4.16). Catalysed by GTP cyclohydrolase IA: folE; GTP cyclohydrolase IB: folE2.
3) 2,5-Diaminopyrimidine nucleoside triphosphate <=> 2,5-Diamino-6-(5'-triphosphoryl-3',4'-trihydroxy-2'-oxopentyl)-amino-4-oxopyrimidine (R05048, EC 3.5.4.16). Catalysed by GTP cyclohydrolase IA: folE; GTP cyclohydrolase IB: folE2.
4) 2,5-Diamino-6-(5'-triphosphoryl-3',4'-trihydroxy-2'-oxopentyl)-amino-4-oxopyrimidine => 7,8-Dihydroneopterin 3'-triphosphate. 7,8-Dihydroneopterin 3'-triphosphate + H2O <=> 2,5-Diamino-6-(5'-triphosphoryl-3',4'-trihydroxy-2'-oxopentyl)-amino-4-oxopyrimidine (R04639, EC 3.5.4.16). Catalysed by GTP cyclohydrolase IA: folE; GTP cyclohydrolase IB: folE2.
5) 7,8-Dihydroneopterin 3'-triphosphate => Dihydroneopterin phosphate. Reaction R04638. No gene is listed for this step.
6) Dihydroneopterin phosphate => 7,8-Dihydroneopterin. Reaction R04621. No gene is listed for this step.
* Alternative to steps 5-6: 7,8-Dihydroneopterin 3'-triphosphate => 7,8-Dihydroneopterin. 7,8-Dihydroneopterin 3'-triphosphate + 3 H2O <=> 7,8-Dihydroneopterin + 3 Orthophosphate (R04620, EC 3.1.3.1). Catalysed by alkaline phosphatase D: phoD (BMMGA3_01865), BMMGA3_07950.
7) 7,8-Dihydroneopterin => 6-(Hydroxymethyl)-7,8-dihydropterin. 7,8-Dihydroneopterin <=> Glycolaldehyde + 6-(Hydroxymethyl)-7,8-dihydropterin (R03504, EC 4.1.2.25). Catalysed by 7,8-dihydroneopterin aldolase/epimerase/oxygenase: BMMGA3_00435.
8) 6-(Hydroxymethyl)-7,8-dihydropterin => 6-Hydroxymethyl-7,8-dihydropterin diphosphate. ATP + 6-(Hydroxymethyl)-7,8-dihydropterin <=> AMP + 6-Hydroxymethyl-7,8-dihydropterin diphosphate (R03503, EC 2.7.6.3). Catalysed by 2-amino-4-hydroxy-6-hydroxymethyldihydropteridine diphosphokinase: BMMGA3_00440.
9) From the product of step 7: 6-(Hydroxymethyl)-7,8-dihydropterin => Dihydropteroate. 6-(Hydroxymethyl)-7,8-dihydropterin + 4-Aminobenzoate <=> Dihydropteroate + H2O (R03066, EC 2.5.1.15). Catalysed by dihydropteroate synthase: sul (BMMGA3_00430).
10) From the product of step 8: 6-Hydroxymethyl-7,8-dihydropterin diphosphate => Dihydropteroate. 6-Hydroxymethyl-7,8-dihydropterin diphosphate + 4-Aminobenzoate <=> Diphosphate + Dihydropteroate (R03067, EC 2.5.1.15). Catalysed by dihydropteroate synthase: sul.
11) Dihydropteroate => Dihydrofolate. ATP + Dihydropteroate + L-Glutamate <=> ADP + Orthophosphate + Dihydrofolate (R02237, EC 6.3.2.12, 6.3.2.17). Catalysed by dihydrofolate synthase / folylpolyglutamate synthase: folC (BMMGA3_12650).
12) Dihydrofolate <=> Tetrahydrofolate. Tetrahydrofolate + NAD+ <=> Dihydrofolate + NADH + H+ (R00936, EC 1.5.1.3). Catalysed by dihydrofolate reductase: dfrA (BMMGA3_10240). Alternatively: Tetrahydrofolate + NADP+ <=> Dihydrofolate + NADPH + H+ (R00939, EC 1.5.1.3). Catalysed by dihydrofolate reductase: dfrA.

Pyrimidine ribonucleotide biosynthesis, UMP => UDP/UTP,CDP/CTP (module M00052, complete in this genome)
1) UMP <=> UDP. ATP + UMP <=> ADP + UDP (R00158, EC 2.7.4.22). Catalysed by uridylate kinase: pyrH (BMMGA3_06265).
2) UDP <=> UTP. ATP + UDP <=> ADP + UTP (R00156, EC 2.7.4.6). Catalysed by nucleoside-diphosphate kinase: ndk (BMMGA3_10755).
3) UTP => CTP. ATP + UTP + Ammonia <=> ADP + Orthophosphate + CTP (R00571, EC 6.3.4.2). Catalysed by CTP synthase: pyrG (BMMGA3_16140). Alternatively: ATP + UTP + L-Glutamine + H2O <=> ADP + Orthophosphate + CTP + L-Glutamate (R00573, EC 6.3.4.2). Catalysed by CTP synthase: pyrG.
4) CTP <=> CDP. ATP + CDP <=> ADP + CTP (R00570, EC 2.7.4.6). Catalysed by nucleoside-diphosphate kinase: ndk.

NAD biosynthesis, aspartate => quinolinate => NAD (module M00115, complete in this genome)
1) L-Aspartate => Iminoaspartate. L-Aspartate + Oxygen <=> Iminoaspartate + Hydrogen peroxide (R00481, EC 1.4.3.16). Catalysed by L-aspartate oxidase: nadB (BMMGA3_12455).
2) Iminoaspartate => Quinolinate. Quinolinate + 2 H2O + Orthophosphate <=> Iminoaspartate + Glycerone phosphate (R04292, EC 2.5.1.72). Catalysed by quinolinate synthase: nadA (BMMGA3_12445).
3) Quinolinate => Nicotinate D-ribonucleotide. Nicotinate D-ribonucleotide + Diphosphate + CO2 <=> Quinolinate + 5-Phospho-alpha-D-ribose 1-diphosphate (R03348, EC 2.4.2.19). Catalysed by nicotinate-nucleotide pyrophosphorylase (carboxylating): nadC (BMMGA3_12450).
4) Nicotinate D-ribonucleotide => Deamino-NAD+. ATP + Nicotinate D-ribonucleotide <=> Diphosphate + Deamino-NAD+ (R03005, EC 2.7.7.18). Catalysed by nicotinate-nucleotide adenylyltransferase: nadD (BMMGA3_12120).
5) Deamino-NAD+ => NAD+. ATP + Deamino-NAD+ + Ammonia <=> AMP + Diphosphate + NAD+ (R00189, EC 6.3.1.5). Catalysed by NAD+ synthase: nadE (BMMGA3_14565).

Pantothenate biosynthesis, valine/L-aspartate => pantothenate (module M00119, complete in this genome)
1) L-Valine <=> 3-Methyl-2-oxobutanoic acid. L-Valine + 2-Oxoglutarate <=> 3-Methyl-2-oxobutanoic acid + L-Glutamate (R01214, EC 2.6.1.42). Catalysed by branched-chain amino acid aminotransferase: ilvK (BMMGA3_07960), ilvE (BMMGA3_12770).
2) 3-Methyl-2-oxobutanoic acid => 2-Dehydropantoate. 5,10-Methylenetetrahydrofolate + 3-Methyl-2-oxobutanoic acid + H2O <=> Tetrahydrofolate + 2-Dehydropantoate (R01226, EC 2.1.2.11). Catalysed by 3-methyl-2-oxobutanoate hydroxymethyltransferase: panB (BMMGA3_10620).
3) 2-Dehydropantoate => (R)-Pantoate. (R)-Pantoate + NADP+ <=> 2-Dehydropantoate + NADPH + H+ (R02472, EC 1.1.1.169). Catalysed by 2-dehydropantoate 2-reductase: BMMGA3_05605.
4) New starting compound: L-Aspartate => beta-Alanine. L-Aspartate <=> beta-Alanine + CO2 (R00489, EC 4.1.1.11). Catalysed by aspartate 1-decarboxylase: panD (BMMGA3_10610).
5) (R)-Pantoate + beta-Alanine => Pantothenate. ATP + (R)-Pantoate + beta-Alanine <=> AMP + Diphosphate + Pantothenate (R02473, EC 6.3.2.1). Catalysed by pantoate--beta-alanine ligase: panC (BMMGA3_10615).

Coenzyme A biosynthesis, pantothenate => CoA (module M00120, complete in this genome)
1) Pantothenate => D-4'-Phosphopantothenate. ATP + Pantothenate <=> ADP + D-4'-Phosphopantothenate (R03018, EC 2.7.1.33). Catalysed by type III pantothenate kinase: coaX (BMMGA3_00395); type II pantothenate kinase: BMMGA3_06820.
2) D-4'-Phosphopantothenate => (R)-4'-Phosphopantothenoyl-L-cysteine. CTP + D-4'-Phosphopantothenate + L-Cysteine <=> CMP + Diphosphate + (R)-4'-Phosphopantothenoyl-L-cysteine (R04231, EC 6.3.2.5). Catalysed by phosphopantothenoylcysteine decarboxylase / phosphopantothenate---cysteine ligase: coaBC (BMMGA3_05860).
3) (R)-4'-Phosphopantothenoyl-L-cysteine => Pantetheine 4'-phosphate. (R)-4'-Phosphopantothenoyl-L-cysteine <=> Pantetheine 4'-phosphate + CO2 (R03269, EC 4.1.1.36). Catalysed by phosphopantothenoylcysteine decarboxylase / phosphopantothenate---cysteine ligase: coaBC.
4) Pantetheine 4'-phosphate => Dephospho-CoA. ATP + Pantetheine 4'-phosphate <=> Diphosphate + Dephospho-CoA (R03035, EC 2.7.7.3). Catalysed by pantetheine-phosphate adenylyltransferase: coaD (BMMGA3_05545).
5) Dephospho-CoA => CoA. ATP + Dephospho-CoA <=> ADP + CoA (R00130, EC 2.7.1.24). Catalysed by dephospho-CoA kinase: coaE (BMMGA3_13010).

Biotin biosynthesis, pimeloyl-ACP/CoA => biotin (module M00123, complete in this genome)
1) Pimeloyl-[acyl-carrier protein] => 8-Amino-7-oxononanoate. Pimeloyl-[acyl-carrier protein] + L-Alanine <=> 8-Amino-7-oxononanoate + Acyl-carrier protein + CO2 (R10124, EC 2.3.1.47). Catalysed by 8-amino-7-oxononanoate synthase: bioF (BMMGA3_07175).
2) New starting compound: Pimeloyl-CoA => 8-Amino-7-oxononanoate. Pimeloyl-CoA + L-Alanine <=> 8-Amino-7-oxononanoate + CoA + CO2 (R03210, EC 2.3.1.47). Catalysed by 8-amino-7-oxononanoate synthase: bioF.
3) 8-Amino-7-oxononanoate => 7,8-Diaminononanoate. S-Adenosyl-L-methionine + 8-Amino-7-oxononanoate <=> S-Adenosyl-4-methylthio-2-oxobutanoate + 7,8-Diaminononanoate (R03231, EC 2.6.1.62). Catalysed by adenosylmethionine---8-amino-7-oxononanoate aminotransferase: bioK (BMMGA3_08100).
4) 7,8-Diaminononanoate => Dethiobiotin. ATP + 7,8-Diaminononanoate + CO2 <=> ADP + Orthophosphate + Dethiobiotin (R03182, EC 6.3.3.3). Catalysed by dethiobiotin synthetase: BMMGA3_08150.
5) Dethiobiotin => Biotin. Dethiobiotin + Sulfur donor + 2 S-Adenosyl-L-methionine + 2 e- + 2 H+ <=> Biotin + 2 L-Methionine + 2 5'-Deoxyadenosine (R01078, EC 2.8.1.6). Catalysed by biotin synthase: bioB (BMMGA3_08140).

Molybdenum cofactor biosynthesis, GTP => molybdenum cofactor (module M00880, complete in this genome)
1) GTP => (8S)-3',8-Cyclo-7,8-dihydroguanosine 5'-triphosphate. GTP + S-Adenosyl-L-methionine + Reduced acceptor <=> (8S)-3',8-Cyclo-7,8-dihydroguanosine 5'-triphosphate + 5'-Deoxyadenosine + L-Methionine + Acceptor (R09394, EC 4.1.99.22). Catalysed by GTP 3',8-cyclase: moaA (BMMGA3_04405).
2) (8S)-3',8-Cyclo-7,8-dihydroguanosine 5'-triphosphate => Precursor Z. (8S)-3',8-Cyclo-7,8-dihydroguanosine 5'-triphosphate + H2O <=> Precursor Z + Diphosphate (R11372, EC 4.6.1.17). Catalysed by cyclic pyranopterin monophosphate synthase: moaC (BMMGA3_01460).
3) Precursor Z => Molybdopterin. Precursor Z + 2 Thiocarboxy-[sulfur-carrier protein] <=> Molybdopterin + 2 Sulfur-carrier protein (R09395, EC 2.8.1.12). Catalysed by molybdopterin synthase catalytic subunit: moaE (BMMGA3_16300).
4) Molybdopterin => Adenylated molybdopterin. ATP + Molybdopterin <=> Diphosphate + Adenylated molybdopterin (R09726, EC 2.7.7.75). Catalysed by molybdopterin adenylyltransferase: moaB (BMMGA3_13180).
